AGORA2 Escherichia coli KTE237: Glutathione metabolism
Organism: Escherichia coli KTE237
12 reactions and 22 genes.

- L-cysteinylglycine + H2O → L-cysteine + Glycine in the cytosol. Alanyl Aminopeptidase (Cys-Gly) (EC 3.4.11.1, 3.4.11.2, 3.4.11.23, 3.4.13.-, 3.4.13.18), encoded by A199_RS22895 or A199_RS00100 or A199_RS10480 or A199_RS18585 or A199_RS22440 or A199_RS19105 or (A199_RS09835 or WP_000133560.1) or (A199_RS24170 or A199_RS19105). Rhea 28786; KEGG R00899; MetaNetX MNXR95828.
- ATP + L-cysteine + L-glutamate → ADP + gamma-L-Glutamyl-L-cysteine + H+ + phosphate in the cytosol. Gamma-Glutamylcysteine Synthetase (EC 6.3.2.2), encoded by WP_001551535.1 or A199_RS08950 or WP_001550780.1. Rhea 13288; KEGG R00894; MetaNetX MNXR100074.
- ATP + gamma-L-Glutamyl-L-cysteine + Glycine → ADP + Reduced glutathione + H+ + phosphate in the cytosol. Glutathione Synthetase (EC 6.3.2.3), encoded by WP_000593261.1 or A199_RS07470. Rhea 13560; KEGG R00497; MetaNetX MNXR100450.
- 15(S)-HPETE(1-) + 2 Reduced glutathione ⇌ Oxidized glutathione + H2O + (15S)-15-Hydroxy-5,8,11-cis-13-trans-eicosatetraenoate in the cytosol. Glutathione: 15-HPETE oxidoreductase, encoded by WP_001154182.1 or A199_RS14430.
- 2 Reduced glutathione + NADP+ ⇌ Oxidized glutathione + H+ + NADPH in the cytosol. glutathione disulfide reductase (EC 1.8.1.7), encoded by A199_RS04435. MetaNetX MNXR2826.
- 2 Reduced glutathione + Hydrogen peroxide → Oxidized glutathione + 2 H2O in the cytosol. Glutathione Peroxidase (EC 1.11.1.9), encoded by (WP_001154182.1 or A199_RS14430) or (WP_001154182.1 or A199_RS14430). MetaNetX MNXR2828.
- (gamma-Glutamylcysteine)n-glycine + Reduced glutathione ⇌ [Glu(-Cys)]n+1-Gly + Glycine in the cytosol. Glutathione:poly(4-glutamyl-cysteinyl)glycine 4-glutamylcysteinyltransferase, encoded by WP_000595102.1.
- 5-oxoprolinate + ATP + 2 H2O → ADP + L-glutamate + H+ + phosphate in the cytosol. 5-Oxoproline Amidohydrolase (ATP-Hydrolysing) (Ir) (EC 3.5.2.9), encoded by WP_000105562.1 or A199_RS07520. MetaNetX MNXR33124.
- L-3-Cyanoalanine + L-glutamate + H+ ⇌ gamma-Glutamyl-beta-cyanoalanine + H2O in the cytosol. (5-Glutamyl)-peptide:amino-acid 5-glutamyltransferase (EC 2.3.2.2), encoded by A199_RS04725. MetaNetX MNXR74185.
- L-3-Cyanoalanine + L-glutamate + 2 H+ → gamma-Glutamyl-3-aminopropiononitrile + CO2 + H2O in the cytosol. (5-Glutamyl)-peptide:amino-acid 5-glutamyltransferase (EC 2.3.2.2), encoded by A199_RS04725. MetaNetX MNXR79647.
- L-cysteinylglycine + L-glutamate → Reduced glutathione + H2O in the cytosol. Gamma-glutamyltransferase (EC 2.3.2.2), encoded by A199_RS04725. MetaNetX MNXR31648.
- N1,N8-Bis(glutathionyl)spermidine + Hydroperoxide ⇌ H2O + ROH + Trypanothione disulfide in the cytosol. trypanothione:hydroperoxide oxidoreductase, encoded by WP_001068682.1.

Genes: A199_RS04725, A199_RS22895, A199_RS00100, A199_RS10480, A199_RS18585, A199_RS22440, A199_RS19105, A199_RS09835, WP_000133560.1, A199_RS24170, WP_001551535.1, A199_RS08950, WP_001550780.1, WP_001154182.1, A199_RS14430, A199_RS04435, WP_000593261.1, A199_RS07470, WP_000105562.1, A199_RS07520, WP_000595102.1, WP_001068682.1